One subsystem of Results_151015_negative_control_0.25_iMM904_NADcorrected_1127_FTHFLm (tlawrence3/Tasmanian-Devil), a genome-scale metabolic model of Saccharomyces cerevisiae S288C: 9 reactions and 12 genes.
The model file names no subsystems; reactions are grouped by the subsystem or pathway that their identifiers have in BiGG, VMH, KEGG or MetaCyc, so a group may be only a fragment of its pathway.

1. Acetyl-CoA synthetase, EC 6.2.1.1
   Acetate + ATP + Coenzyme_A -> Acetyl_CoA + AMP + Diphosphate  (cytosol)
   Genes: ACS2

2. L alanine transaminase  mitochondrial, EC 2.6.1.2
   2_Oxoglutarate + L_Alanine <-> L_Glutamate + Pyruvate  (mitochondrion)
   Genes: ALT1

3. Alcohol dehydrogenase (ethanol), EC 1.1.1.1, 1.1.1.71
   Ethanol + NAD+ <-> Acetaldehyde + H + Nicotinamide adenine dinucleotide reduced  (cytosol)
   Genes: SFA1

4. Pyruvate decarboxylase  acetoin forming
   Acetaldehyde + H + Pyruvate -> R Acetoin + CO2  (cytosol)
   Genes: PDC1 or PDC6 or PDC5

5. Glycine cleavage complex  lipoamide   mitochondrial, EC 1.8.1, 1.8.1.4
   Dihydrolipoamide + NAD+ <-> H + Lipoamide + Nicotinamide adenine dinucleotide reduced  (mitochondrion)
   Genes: GCV1 and GCV2 and GCV3 and LPD1

6. Malic enzyme  NADP   mitochondrial, EC 1.1.1.40
   L_Malate + NADP+ -> CO2 + Nicotinamide adenine dinucleotide phosphate reduced + Pyruvate  (mitochondrion)
   Genes: MAE1

7. Pyruvate decarboxylase, EC 4.1.1.1
   H + Pyruvate -> Acetaldehyde + CO2  (cytosol)
   Genes: PDC6 or PDC5 or PDC1

8. Acetyl CoA synthetase, EC 6.2.1.1
   Acetate + ATP + Coenzyme_A -> Acetyl_CoA + AMP + Diphosphate  (mitochondrion)
   Genes: ACS1

9. Homocitrate synthase
   Acetyl_CoA + 2_Oxoglutarate + H2O -> Coenzyme_A + H + 2 Hydroxybutane 1 2 4 tricarboxylate  (mitochondrion)

Subsystem: Pyruvate metabolism